iNL895 (YeastsModels): genome-scale metabolic model of Yarrowia lipolytica
This model is from the article: A genome-scale metabolic model of the lipid-accumulating yeast Yarrowia lipolytica Nicolas Loira, Thierry Dulermo, Jean-Marc Nicaud and David J Sherman BMC Systems Biology 2012, 6:35 doi: 10.1186/1752-0509-6-35 , Abstract: Background Yarrowia lipolytica is an oleaginous yeast which has emerged as an important microorganism for several biotechnological processes, such as the production of organic acids, lipases and proteases. It is also considered a good candidate for single-cell oil production. Although some of its metabolic pathways are well studied, its metabolic engineering is hindered by the lack of a genome-scale model that integrates the current knowledge about its metabolism. Results Combining in silico tools and expert manual curation, we have produced an accurate genome-scale metabolic model for Y. lipolytica. Using a scaffold derived from a functional metabolic model of the well-studied but phylogenetically distant yeast S. cerevisiae, we mapped conserved reactions, rewrote gene associations, added species-specific reactions and inflected specialized copies of scaffold reactions to account for species-specific expansion of protein families. We used physiological measures obtained under lab conditions to validate our predictions. Conclusions Y. lipolytica iNL895represents the first well-annotated metabolic model of an oleaginous yeast, providing a reference for future metabolic improvement, and a starting point for the metabolic recons
Note: This SBML representation of the Yarrowia lipolytica metabolic network is made available under the Creative Commons Attribution-Share Alike 3.0 Unported Licence (see www.creativecommons.org).

The model has 2002 reactions, 1847 metabolites and 899 genes. Metabolites by compartment: cytoplasm 625, mitochondrion 312, endoplasmic reticulum 208, extracellular 174, boundary 172, lipid particle 95, peroxisome 77, Golgi 50, nucleus 49, cell envelope 47, vacuole 34, vacuolar membrane 3, endoplasmic reticulum membrane 1.
The model file names no subsystems; reactions are grouped by the subsystem or pathway that their identifiers have in BiGG, VMH, KEGG or MetaCyc, so a group may be only a fragment of its pathway.

Subsystems (reactions, genes):
- Reactions with no subsystem: 1296, 631
- Transport: 520, 286
- Exchange and demand reactions: 186, 0

Biomass reaction biomass production: 1.1358 (1->3)-beta-D-glucan + 0.051 AMP + 59.276 ATP + 0.05 CMP + 0.003587 dAMP + 0.002432 dCMP + 0.002432 dGMP + 0.003587 dTMP + 0.32518 L-glycine + 0.51852 glycogen + 0.051 GMP + lipid + 0.82099 mannan + 0.02 sulphate + 0.067 UMP + 0.0009 riboflavin + 1e-06 (1->6)-beta-D-glucan + 0.04288 Cys-tRNA(Cys) + 0.268 Glu-tRNA(Glu) + 0.25371 Ser-tRNA(Ser) + 0.075041 His-tRNA(His) + 0.25014 Leu-tRNA(Leu) + 0.35734 Ala-tRNA(Ala) + 0.268 Gln-tRNA(Gln) + 0.028 Trp-tRNA(Trp) + 0.17152 Asp-tRNA(Asp) + 0.19653 Thr-tRNA(Thr) + 0.12864 Pro-tRNA(Pro) + 0.17152 Asn-tRNA(Asn) + 0.050027 Met-tRNA(Met) + 0.096481 Tyr-tRNA(Tyr) + 0.25728 Val-tRNA(Val) + 0.11435 Phe-tRNA(Phe) + 0.13579 Arg-tRNA(Arg) + 0.23942 Lys-tRNA(Lys) + 0.17152 Ile-tRNA(Ile) + 1e-06 Gly-tRNA(Gly) => 59.276 ADP + biomass + 59.305 phosphate + 0.04288 tRNA(Cys), cytoplasmic + 0.268 tRNA(Glu), cytoplasmic + 0.25371 tRNA(Ser), cytoplasmic + 0.075041 tRNA(His), cytoplasmic + 0.25014 tRNA(Leu), cytoplasmic + 0.35734 tRNA(Ala), cytoplasmic + 0.268 tRNA(Gln), cytoplasmic + 0.028 tRNA(Trp), cytoplasmic + 0.17152 tRNA(Asp), cytoplasmic + 0.19653 tRNA(Thr), cytoplasmic + 0.12864 tRNA(Pro), cytoplasmic + 0.17152 tRNA(Asn), cytoplasmic + 0.050027 tRNA(Met), cytoplasmic + 0.096481 tRNA(Tyr), cytoplasmic + 0.25728 tRNA(Val), cytoplasmic + 0.11435 tRNA(Phe), cytoplasmic + 0.13579 tRNA(Arg), cytoplasmic + 0.23942 tRNA(Lys), cytoplasmic + 0.17152 tRNA(Ile), cytoplasmic + 1e-06 tRNA(Gly), cytoplasmic